One subsystem of AGORA2 Enterococcus faecalis WH257, a genome-scale metabolic model of Enterococcus faecalis WH257, version 2.01: 156 reactions and 20 genes.

- 14-methyl-hexa-decanoyl-ACP + CoA <=> acyl carrier protein + fa12coa,Anteiso-C17:0 CoA Anteisoheptadecanoyl-CoA in the cytosol. 14-methyl-hexa-decanoyl-ACP[acyl-carrier-protein] transferase (EC 2.3.1.180), encoded by UCU_RS15790.
- 2-methylbutanoyl-CoA(4-) + acyl carrier protein <=> 2-methylbutanoyl-ACP,2-methylbutyryl-ACP + CoA in the cytosol. 2-methylbutanoyl-CoA[acyl-carrier-protein] transferase (EC 2.3.1.180), encoded by UCU_RS15790.
- 12-methyl-tetra-decanoyl-ACP + CoA <=> acyl carrier protein + fa4coa,Anteiso-C15:0 CoA Anteisopentadecanoyl-CoA in the cytosol. 12-methyl-tetra-decanoyl-ACP[acyl-carrier-protein] transferase (EC 2.3.1.180), encoded by UCU_RS15790.
- acyl carrier protein + isobutyryl-CoA(4-) <=> 2-methylpropionyl-ACP,isobutyryl-ACP + CoA in the cytosol. 2-methylpropionyl-CoA[acyl-carrier-protein] transferase (EC 2.3.1.180), encoded by UCU_RS15790.
- 14-methyl-pentadecanoyl-ACP + CoA <=> acyl carrier protein + fa6coa,Iso-C16:0 CoA Isohexadecanoyl-CoA in the cytosol. 14-methyl-pentadecanoyl-ACP[acyl-carrier-protein] transferase (EC 2.3.1.180), encoded by UCU_RS15790.
- 15-methyl-hexa-decanoyl-ACP + CoA <=> acyl carrier protein + fa11coa, Iso-C17:0 CoA Isoheptadecanoyl-CoA in the cytosol. 15-methyl-hexa-decanoyl-ACP[acyl-carrier-protein] transferase (EC 2.3.1.180), encoded by UCU_RS15790.
- 13-methyl-tetra-decanoyl-ACP + CoA <=> acyl carrier protein + fa3coa,Iso-C15:0 CoA Isopentadecanoyl-CoA in the cytosol. 13-methyl-tetra-decanoyl-ACP[acyl-carrier-protein] transferase (EC 2.3.1.180), encoded by UCU_RS15790.
- 12-methyl-tridecanoyl-ACP + CoA <=> acyl carrier protein + fa1coa,Iso-C14:0 CoA Isotetradecanoyl-CoA in the cytosol. 12-methyl-tridecanoyl-ACP[acyl-carrier-protein] transferase (EC 2.3.1.180), encoded by UCU_RS15790.
- acyl carrier protein + Isovaleryl-CoA <=> 3-methylbutanoyl-ACP,isovaleryl-ACP + CoA in the cytosol. 3-methylbutanoyl-CoA[acyl-carrier-protein] transferase (EC 2.3.1.180), encoded by UCU_RS15790.
- CoA + Palmitoyl-ACP (n-C16:0ACP) <=> acyl carrier protein + Palmitoyl-CoA (n-C16:0CoA) in the cytosol. hexadecanoyl-ACP[acyl-carrier-protein] transferase (EC 2.3.1.180), encoded by UCU_RS15790.
- CoA + Octadecanoyl-ACP (n-C18:0ACP) <=> acyl carrier protein + Stearoyl-CoA (n-C18:0CoA) in the cytosol. stearyl-ACP[acyl-carrier-protein] transferase (EC 2.3.1.180), encoded by UCU_RS15790.
- CoA + Myristoyl-ACP (n-C14:0ACP) <=> acyl carrier protein + Tetradecanoyl-CoA (n-C14:0CoA) in the cytosol. tetradecanoyl-ACP[acyl-carrier-protein] transferase (EC 2.3.1.180), encoded by UCU_RS15790.
- 1-tetradecanoyl-sn-glycerol 3-phosphate + Tetradecanoyl-CoA (n-C14:0CoA) => CoA + 1,2-ditetradecanoyl-sn-glycerol 3-phosphate in the cytosol. myristoyl-1-acylglycerol-3-phosphate O-acyltransferase (EC 2.3.1.51), encoded by UCU_RS14695.
- CTP + H+ + 1,2-ditetradecanoyl-sn-glycerol 3-phosphate => CDP-1,2-ditetradecanoylglycerol + Diphosphate in the cytosol. CDP-diacylglycerol synthetase (n-C14:0) (EC 2.7.7.41), encoded by UCU_RS13640.
- CDP-1,2-ditetradecanoylglycerol + Glycerol 3-phosphate => CMP + H+ + Phosphatidylglycerophosphate (ditetradecanoyl, n-C14:0) in the cytosol. Phosphatidylglycerol synthase (n-C14:0) (EC 2.7.8.5), encoded by UCU_RS17490.
- 1-octadecanoyl-sn-glycerol 3-phosphate + Stearoyl-CoA (n-C18:0CoA) => CoA + 1,2-dioctadecanoyl-sn-glycerol 3-phosphate in the cytosol. stearoyl-1-acylglycerol-3-phosphate O-acyltransferase (EC 2.3.1.51), encoded by UCU_RS14695.
- CTP + H+ + 1,2-dioctadecanoyl-sn-glycerol 3-phosphate => CDP-1,2-dioctadecanoylglycerol + Diphosphate in the cytosol. CDP-diacylglycerol synthetase (n-C18:0) (EC 2.7.7.41), encoded by UCU_RS13640.
- CDP-1,2-dioctadecanoylglycerol + Glycerol 3-phosphate => CMP + H+ + Phosphatidylglycerophosphate (dioctadecanoyl, n-C18:0) in the cytosol. Phosphatidylglycerol synthase (n-C18:0) (EC 2.7.8.5), encoded by UCU_RS17490.
- H2O + Phosphatidylglycerophosphate (dioctadecanoyl, n-C18:0) => Phosphatidylglycerol (dioctadecanoyl, n-C18:0) + phosphate in the cytosol. phosphatidylglycerol phosphate phosphatase (n-C18:0) (EC 3.1.3.27), no gene assigned.
- 2 Phosphatidylglycerol (dioctadecanoyl, n-C18:0) <=> cardiolipin (tetraoctadecanoyl, n-C18:0) + Glycerol in the cytosol. stearoyl-cardiolipin synthase (EC 2.7.8.-), encoded by UCU_RS05240 or UCU_RS10175.
- 2 Phosphatidylglycerol (ditetradecanoyl, n-C14:0) <=> cardiolipin (tetratetradecanoyl, n-C14:0) + Glycerol in the cytosol. myristoyl-cardiolipin synthase (EC 2.7.8.-), encoded by UCU_RS05240 or UCU_RS10175.
- 2 Phosphatidylglycerol (dihexadecanoyl, n-C16:0) <=> cardiolipin (tetrahexadecanoyl, n-C16:0) + Glycerol in the cytosol. palmitoyl-cardiolipin synthase (EC 2.7.8.-), encoded by UCU_RS05240 or UCU_RS10175.
- 2 Phosphatidylglycerol (12-methyl-tetradecanoyl, anteiso-C15) <=> cardiolipin (12-methyl-tetradecanoyl, anteiso-C15) + Glycerol in the cytosol. anteisopentadecanoyl-cardiolipin synthase (EC 2.7.8.-), encoded by UCU_RS05240 or UCU_RS10175.
- 2 Phosphatidylglycerol (14-methyl-hexadecanoyl, anteiso-C17) <=> cardiolipin (14-methyl-hexadecanoyl, anteiso-C17) + Glycerol in the cytosol. anteisoheptadecanoyl-cardiolipin synthase (EC 2.7.8.-), encoded by UCU_RS10175 or UCU_RS05240.
- 2 Phosphatidylglycerol (12-methyltridecanoyl, iso-C14) <=> cardiolipin (12-methyl-tridecanoyl, iso-C14) + Glycerol in the cytosol. isotetradecanoyl-cardiolipin synthase (EC 2.7.8.-), encoded by UCU_RS05240 or UCU_RS10175.
- 2 Phosphatidylglycerol (13-methyltetradecanoyl, iso-C15) <=> cardiolipin (13-methyl-tetradecanoyl, iso-C15) + Glycerol in the cytosol. isopentadecanoyl-cardiolipin synthase (EC 2.7.8.-), encoded by UCU_RS10175 or UCU_RS05240.
- 2 Phosphatidylglycerol (14-methylpentadecanoyl, iso-C16) <=> cardiolipin (14-methyl-pentadecanoyl, iso-C16) + Glycerol in the cytosol. isohexadecanoyl-cardiolipin synthase (EC 2.7.8.-), encoded by UCU_RS05240 or UCU_RS10175.
- 2 Phosphatidylglycerol (15-methyl-hexadecanoyl, iso-C17) <=> cardiolipin (15-methyl-hexadecanoyl, iso-C17) + Glycerol in the cytosol. isoheptadecanoyl-cardiolipin synthase (EC 2.7.8.-), encoded by UCU_RS10175 or UCU_RS05240.
- Glycerol + NAD+ => glycerone + H+ + NADH in the cytosol. Glycerol dehydrogenase (EC 1.1.1.6), encoded by UCU_RS06465 or UCU_RS08915 or UCU_RS17465.
- ATP + Glycerol => ADP + Glycerol 3-phosphate + H+ in the cytosol. Glycerol Kinase (EC 2.7.1.30), encoded by UCU_RS11610.
- Dodecanoyl-ACP (n-C12:0ACP) + Glycerol 3-phosphate => 1-acyl-sn-glycerol 3-phosphate(2-) + acyl carrier protein in the cytosol. glycerol-3-phosphate acyltransferase (C12:0) (EC 2.3.1.15), encoded by unknown gene and UCU_RS17285.
- 1-acyl-sn-glycerol 3-phosphate(2-) + Dodecanoyl-ACP (n-C12:0ACP) => acyl carrier protein + 1,2-didodecanoyl-sn-glycerol 3-phosphate in the cytosol. 1-tetradecanoyl-sn-glycerol 3-phosphate O-acyltransferase (n-C12:0) (EC 2.3.1.51), encoded by UCU_RS14695.
- CTP + H+ + 1,2-didodecanoyl-sn-glycerol 3-phosphate => CDP-1,2-didodecanoylglycerol + Diphosphate in the cytosol. CDP-diacylglycerol synthetase (n-C12:0) (EC 2.7.7.41), encoded by UCU_RS13640.
- CDP-1,2-didodecanoylglycerol + Glycerol 3-phosphate => CMP + H+ + Phosphatidylglycerophosphate (didodecanoyl, n-C12:0) in the cytosol. Phosphatidylglycerol synthase (n-C12:0) (EC 2.7.8.5), encoded by UCU_RS17490.
- 1-acyl-sn-glycerol 3-phosphate(2-) + H2O => laurate + Glycerol 3-phosphate + H+ in the cytosol. Lysophospholipase L1 (2-acylglycerophosphotidate, n-C12:0) (EC 3.1.1.5), encoded by UCU_RS19560.
- Glycerol 3-phosphate + Myristoyl-ACP (n-C14:0ACP) => 1-tetradecanoyl-sn-glycerol 3-phosphate + acyl carrier protein in the cytosol. glycerol-3-phosphate acyltransferase (C14:0) (EC 2.3.1.15), encoded by UCU_RS17285 and unknown gene.
- 1-tetradecanoyl-sn-glycerol 3-phosphate + Myristoyl-ACP (n-C14:0ACP) => acyl carrier protein + 1,2-ditetradecanoyl-sn-glycerol 3-phosphate in the cytosol. 1-tetradecanoyl-sn-glycerol 3-phosphate O-acyltransferase (n-C14:0) (EC 2.3.1.51), encoded by UCU_RS14695.
- 1-tetradecanoyl-sn-glycerol 3-phosphate + H2O => Glycerol 3-phosphate + H+ + tetradecanoate (n-C14:0) in the cytosol. Lysophospholipase L1 (2-acylglycerophosphotidate, n-C14:0) (EC 3.1.1.5), encoded by UCU_RS19560.
- Glycerol 3-phosphate + cis-tetradec-7-enoyl-[acyl-carrier protein] (n-C14:1) => 1-tetradec-7-enoyl-sn-glycerol 3-phosphate + acyl carrier protein in the cytosol. glycerol-3-phosphate acyltransferase (C14:1) (EC 2.3.1.15), encoded by UCU_RS17285 and unknown gene.
- 1-tetradec-7-enoyl-sn-glycerol 3-phosphate + cis-tetradec-7-enoyl-[acyl-carrier protein] (n-C14:1) => acyl carrier protein + 1,2-ditetradec-7-enoyl-sn-glycerol 3-phosphate in the cytosol. 1-tetradec-7-enoyl-sn-glycerol 3-phosphate O-acyltransferase (n-C14:1) (EC 2.3.1.51), encoded by UCU_RS14695.
- CTP + H+ + 1,2-ditetradec-7-enoyl-sn-glycerol 3-phosphate => CDP-1,2-ditetradec-7-enoylglycerol + Diphosphate in the cytosol. CDP-diacylglycerol synthetase (n-C14:1) (EC 2.7.7.41), encoded by UCU_RS13640.
- CDP-1,2-ditetradec-7-enoylglycerol + Glycerol 3-phosphate => CMP + H+ + Phosphatidylglycerophosphate (ditetradec-7-enoyl, n-C14:1) in the cytosol. Phosphatidylglycerol synthase (n-C14:1) (EC 2.7.8.5), encoded by UCU_RS17490.
- 1-tetradec-7-enoyl-sn-glycerol 3-phosphate + H2O => Glycerol 3-phosphate + H+ + tetradecenoate (n-C14:1) in the cytosol. Lysophospholipase L1 (2-acylglycerophosphotidate, n-C14:1) (EC 3.1.1.5), encoded by UCU_RS19560.
- Glycerol 3-phosphate + Palmitoyl-ACP (n-C16:0ACP) => 1-hexadecanoyl-sn-glycerol 3-phosphate + acyl carrier protein in the cytosol. glycerol-3-phosphate acyltransferase (C16:0) (EC 2.3.1.15), encoded by unknown gene and UCU_RS17285.
- 1-hexadecanoyl-sn-glycerol 3-phosphate + Palmitoyl-CoA (n-C16:0CoA) => CoA + 1,2-dihexadecanoyl-sn-glycerol 3-phosphate in the cytosol. palmitoyl-1-acylglycerol-3-phosphate O-acyltransferase (EC 2.3.1.51), encoded by UCU_RS14695.
- CTP + H+ + 1,2-dihexadecanoyl-sn-glycerol 3-phosphate => CDP-1,2-dihexadecanoylglycerol + Diphosphate in the cytosol. CDP-diacylglycerol synthetase (n-C16:0) (EC 2.7.7.41), encoded by UCU_RS13640.
- CDP-1,2-dihexadecanoylglycerol + Glycerol 3-phosphate => CMP + H+ + Phosphatidylglycerophosphate (dihexadecanoyl, n-C16:0) in the cytosol. Phosphatidylglycerol synthase (n-C16:0) (EC 2.7.8.5), encoded by UCU_RS17490.
- 1-hexadecanoyl-sn-glycerol 3-phosphate + Palmitoyl-ACP (n-C16:0ACP) => acyl carrier protein + 1,2-dihexadecanoyl-sn-glycerol 3-phosphate in the cytosol. 1-hexadecanoyl-sn-glycerol 3-phosphate O-acyltransferase (n-C16:0) (EC 2.3.1.51), encoded by UCU_RS14695.
- 1-hexadecanoyl-sn-glycerol 3-phosphate + H2O => Glycerol 3-phosphate + H+ + Hexadecanoate (n-C16:0) in the cytosol. Lysophospholipase L1 (2-acylglycerophosphotidate, n-C16:0) (EC 3.1.1.5), encoded by UCU_RS19560.
- Glycerol 3-phosphate + cis-hexadec-9-enoyl-[acyl-carrier protein] (n-C16:1) => 1-hexadec-9-enoyl-sn-glycerol 3-phosphate + acyl carrier protein in the cytosol. glycerol-3-phosphate acyltransferase (C16:1) (EC 2.3.1.15), encoded by UCU_RS17285 and unknown gene.
- 1-hexadec-9-enoyl-sn-glycerol 3-phosphate + cis-hexadec-9-enoyl-[acyl-carrier protein] (n-C16:1) => acyl carrier protein + 1,2-dihexadec-9-enoyl-sn-glycerol 3-phosphate in the cytosol. 1-hexadec-7-enoyl-sn-glycerol 3-phosphate O-acyltransferase (n-C16:1) (EC 2.3.1.51), encoded by UCU_RS14695.
- CTP + H+ + 1,2-dihexadec-9-enoyl-sn-glycerol 3-phosphate => CDP-1,2-dihexadec-9-enoylglycerol + Diphosphate in the cytosol. CDP-diacylglycerol synthetase (n-C16:1) (EC 2.7.7.41), encoded by UCU_RS13640.
- CDP-1,2-dihexadec-9-enoylglycerol + Glycerol 3-phosphate => CMP + H+ + Phosphatidylglycerophosphate (dihexadec-9-enoyl, n-C16:1) in the cytosol. Phosphatidylglycerol synthase (n-C16:1) (EC 2.7.8.5), encoded by UCU_RS17490.
- 1-hexadec-9-enoyl-sn-glycerol 3-phosphate + H2O => Glycerol 3-phosphate + H+ + Hexadecenoate (n-C16:1) in the cytosol. Lysophospholipase L1 (2-acylglycerophosphotidate, n-C16:1) (EC 3.1.1.5), encoded by UCU_RS19560.
- Glycerol 3-phosphate + Octadecanoyl-ACP (n-C18:0ACP) => 1-octadecanoyl-sn-glycerol 3-phosphate + acyl carrier protein in the cytosol. glycerol-3-phosphate acyltransferase (C18:0) (EC 2.3.1.15), encoded by unknown gene and UCU_RS17285.
- 1-octadecanoyl-sn-glycerol 3-phosphate + Octadecanoyl-ACP (n-C18:0ACP) => acyl carrier protein + 1,2-dioctadecanoyl-sn-glycerol 3-phosphate in the cytosol. 1-octadecanoyl-sn-glycerol 3-phosphate O-acyltransferase (n-C18:0) (EC 2.3.1.51), encoded by UCU_RS14695.
- H2O + 1,2-dioctadecanoyl-sn-glycerol 3-phosphate => 1,2-Diacyl-sn-glycerol (dioctadecanoyl, n-C18:0) + phosphate in the cytosol. Phosphatidate phosphatase (n-C18:0) (EC 3.1.3.4), no gene assigned.
- 1,2-Diacyl-sn-glycerol (dioctadecanoyl, n-C18:0) + ATP => ADP + H+ + 1,2-dioctadecanoyl-sn-glycerol 3-phosphate in the cytosol. diacylglycerol kinase (n-C18:0) (EC 2.7.1.107), encoded by UCU_RS13240.
- 1-octadecanoyl-sn-glycerol 3-phosphate + H2O => Glycerol 3-phosphate + H+ + octadecanoate (n-C18:0) in the cytosol. Lysophospholipase L1 (2-acylglycerophosphotidate, n-C18:0) (EC 3.1.1.5), encoded by UCU_RS19560.
- Glycerol 3-phosphate + cis-octadec-11-enoyl-[acyl-carrier protein] (n-C18:1) => 1-octadec-11-enoyl-sn-glycerol 3-phosphate + acyl carrier protein in the cytosol. glycerol-3-phosphate acyltransferase (C18:1) (EC 2.3.1.15), encoded by unknown gene and UCU_RS17285.
- 1-octadec-11-enoyl-sn-glycerol 3-phosphate + cis-octadec-11-enoyl-[acyl-carrier protein] (n-C18:1) => acyl carrier protein + 1,2-dioctadec-11-enoyl-sn-glycerol 3-phosphate in the cytosol. 1-octadec-7-enoyl-sn-glycerol 3-phosphate O-acyltransferase (n-C18:1) (EC 2.3.1.51), encoded by UCU_RS14695.
- CTP + H+ + 1,2-dioctadec-11-enoyl-sn-glycerol 3-phosphate => CDP-1,2-dioctadec-11-enoylglycerol + Diphosphate in the cytosol. CDP-diacylglycerol synthetase (n-C18:1) (EC 2.7.7.41), encoded by UCU_RS13640.
- CDP-1,2-dioctadec-11-enoylglycerol + Glycerol 3-phosphate => CMP + H+ + Phosphatidylglycerophosphate (dioctadec-11-enoyl, n-C18:1) in the cytosol. Phosphatidylglycerol synthase (n-C18:1) (EC 2.7.8.5), encoded by UCU_RS17490.
- 1-octadec-11-enoyl-sn-glycerol 3-phosphate + H2O => Glycerol 3-phosphate + H+ + octadecenoate (n-C18:1) in the cytosol. Lysophospholipase L1 (2-acylglycerophosphotidate, n-C18:1) (EC 3.1.1.5), encoded by UCU_RS19560.
- fa4coa,Anteiso-C15:0 CoA Anteisopentadecanoyl-CoA + Glycerol 3-phosphate + H+ => 1-anteisopentadecanoyl-sn-glycerol 3-phosphate (12-methyl-tetradecanoyl, anteiso-C15) + CoA in the cytosol. anteisopentadecanoyl-glycerol-3-phosphate O-acyltransferase (EC 2.3.1.15), encoded by UCU_RS17285 and unknown gene.
- 1-anteisopentadecanoyl-sn-glycerol 3-phosphate (12-methyl-tetradecanoyl, anteiso-C15) + fa4coa,Anteiso-C15:0 CoA Anteisopentadecanoyl-CoA => CoA + H+ + 1,2-dianteisopentadecanoyl-sn-glycerol 3-phosphate (12-methyl-tetradecanoyl, anteiso-C15) in the cytosol. anteisopentadecanoyl-1-acylglycerol-3-phosphate O-acyltransferase (EC 2.3.1.51), encoded by UCU_RS14695.
- CTP + H+ + 1,2-dianteisopentadecanoyl-sn-glycerol 3-phosphate (12-methyl-tetradecanoyl, anteiso-C15) => CDP-1,2-dianteisopentadecanoylglycerol (12-methyl-tetradecanoyl, anteiso-C15) + Diphosphate in the cytosol. anteisopentadecanoyl-phosphatidate cytidylyltransferase (EC 2.7.7.41), encoded by UCU_RS13640.
- CDP-1,2-dianteisopentadecanoylglycerol (12-methyl-tetradecanoyl, anteiso-C15) + Glycerol 3-phosphate => CMP + H+ + Phosphatidylglycerophosphate (12-methyl-tetradecanoyl, anteiso-C15) in the cytosol. anteisopentadecanoyl-CDPdiacylglycerolsn-glycerol-3-phosphate 3-phosphatidyltransferase (EC 2.7.8.5), encoded by UCU_RS17490.
- fa12coa,Anteiso-C17:0 CoA Anteisoheptadecanoyl-CoA + Glycerol 3-phosphate => 1-anteisoheptadecanoyl-sn-glycerol 3-phosphate (14-methyl-hexadecanoyl, anteiso-C17) + CoA in the cytosol. anteisoheptadecanoyl-glycerol-3-phosphate O-acyltransferase (EC 2.3.1.15), encoded by unknown gene and UCU_RS17285.
- 1-anteisoheptadecanoyl-sn-glycerol 3-phosphate (14-methyl-hexadecanoyl, anteiso-C17) + fa12coa,Anteiso-C17:0 CoA Anteisoheptadecanoyl-CoA => CoA + 1,2-dianteisoheptadecanoyl-sn-glycerol 3-phosphate (14-methyl-hexadecanoyl, anteiso-C17) in the cytosol. anteisoheptadecanoyl-1-acylglycerol-3-phosphate O-acyltransferase (EC 2.3.1.51), encoded by UCU_RS14695.
- CTP + H+ + 1,2-dianteisoheptadecanoyl-sn-glycerol 3-phosphate (14-methyl-hexadecanoyl, anteiso-C17) => CDP-1,2-dianteisoheptadecanoylglycerol (14-methyl-hexadecanoyl, anteiso-C17) + Diphosphate in the cytosol. anteisoheptadecanoyl-phosphatidate cytidylyltransferase (EC 2.7.7.41), encoded by UCU_RS13640.
- CDP-1,2-dianteisoheptadecanoylglycerol (14-methyl-hexadecanoyl, anteiso-C17) + Glycerol 3-phosphate => CMP + H+ + Phosphatidylglycerophosphate (14-methyl-hexadecanoyl, anteiso-C17) in the cytosol. anteisoheptadecanoyl-CDPdiacylglycerolsn-glycerol-3-phosphate 3-phosphatidyltransferase (EC 2.7.8.5), encoded by UCU_RS17490.
- H2O + Phosphatidylglycerophosphate (14-methyl-hexadecanoyl, anteiso-C17) => Phosphatidylglycerol (14-methyl-hexadecanoyl, anteiso-C17) + phosphate in the cytosol. anteisoheptadecanoyl-Phosphatidylglycerophosphate phosphohydrolase (EC 3.1.3.27), no gene assigned.
- CDP-1,2-dianteisoheptadecanoylglycerol (14-methyl-hexadecanoyl, anteiso-C17) + L-serine => CMP + H+ + Phosphatidylserine (14-methyl-hexadecanoyl, anteiso-C17) in the cytosol. anteisoheptadecanoyl-CDPdiacylglycerol-serine O-phosphatidyltransferase (EC 2.7.8.8), no gene assigned.
- H+ + Phosphatidylserine (14-methyl-hexadecanoyl, anteiso-C17) => CO2 + Phosphatidylethanolamine (14-methyl-hexadecanoyl, anteiso-C17) in the cytosol. anteisoheptadecanoyl-phosphatidylserine decarboxylase (EC 4.1.1.65), no gene assigned.
- H2O + 1,2-dianteisoheptadecanoyl-sn-glycerol 3-phosphate (14-methyl-hexadecanoyl, anteiso-C17) => 1,2-Dianteisoheptadecanoyl-sn-glycerol + phosphate in the cytosol. anteisoheptadecanoyl-phosphatidic acid phosphatase (EC 3.1.3.4), no gene assigned.
- 1,2-Dianteisoheptadecanoyl-sn-glycerol + UDPglucose <=> H+ + Monoglucosyl-1,2 dianteisoheptadecanoylglycerol + UDP in the cytosol. anteisoheptadecanoyl-UDP-glucosyltransferase (monoglucosyl), no gene assigned.
- Monoglucosyl-1,2 dianteisoheptadecanoylglycerol + UDPglucose <=> Diglucosyl-1,2 dianteisoheptadecanoylglycerol + H+ + UDP in the cytosol. anteisoheptadecanoyl-UDP-glucosyltransferase (diglucosyl), no gene assigned.
- 1,2-Dianteisoheptadecanoyl-sn-glycerol + ATP => ADP + H+ + 1,2-dianteisoheptadecanoyl-sn-glycerol 3-phosphate (14-methyl-hexadecanoyl, anteiso-C17) in the cytosol. anteisoheptadecanoyl-Diacylglycerol kinase (EC 2.7.1.107), encoded by UCU_RS13240.
- Glycerol 3-phosphate + H+ + fa1coa,Iso-C14:0 CoA Isotetradecanoyl-CoA => 1-isotetradecanoyl-sn-glycerol 3-phosphate (12-methyl-tridecanoyl, iso-C14) + CoA in the cytosol. isotetradecanoyl-glycerol-3-phosphate O-acyltransferase (EC 2.3.1.15), encoded by UCU_RS17285 and unknown gene.
- 1-isotetradecanoyl-sn-glycerol 3-phosphate (12-methyl-tridecanoyl, iso-C14) + fa1coa,Iso-C14:0 CoA Isotetradecanoyl-CoA => CoA + H+ + 1,2-diisotetradecanoyl-sn-glycerol 3-phosphate (12-methyl-tridecanoyl, iso-C14) in the cytosol. isotetradecanoyl-1-acylglycerol-3-phosphate O-acyltransferase (EC 2.3.1.51), encoded by UCU_RS14695.
- CTP + H+ + 1,2-diisotetradecanoyl-sn-glycerol 3-phosphate (12-methyl-tridecanoyl, iso-C14) => CDP-1,2-diisotetradecanoylglycerol (12-methyl-tridecanoyl, iso-C14) + Diphosphate in the cytosol. isotetradecanoyl-phosphatidate cytidylyltransferase (EC 2.7.7.41), encoded by UCU_RS13640.
- CDP-1,2-diisotetradecanoylglycerol (12-methyl-tridecanoyl, iso-C14) + Glycerol 3-phosphate => CMP + H+ + Phosphatidylglycerophosphate (12-methyltridecanoyl, iso-C14) in the cytosol. isotetradecanoyl-CDPdiacylglycerolsn-glycerol-3-phosphate 3-phosphatidyltransferase (EC 2.7.8.5), encoded by UCU_RS17490.
- Glycerol 3-phosphate + H+ + fa3coa,Iso-C15:0 CoA Isopentadecanoyl-CoA => 1-isopentadecanoyl-sn-glycerol 3-phosphate (13-methyl-tetradecanoyl, iso-C15) + CoA in the cytosol. isopentadecanoyl-glycerol-3-phosphate O-acyltransferase (EC 2.3.1.15), encoded by unknown gene and UCU_RS17285.
- 1-isopentadecanoyl-sn-glycerol 3-phosphate (13-methyl-tetradecanoyl, iso-C15) + fa3coa,Iso-C15:0 CoA Isopentadecanoyl-CoA => CoA + H+ + 1,2-diisopentadecanoyl-sn-glycerol 3-phosphate (13-methyl-tetradecanoyl, iso-C15) in the cytosol. isopentadecanoyl-1-acylglycerol-3-phosphate O-acyltransferase (EC 2.3.1.51), encoded by UCU_RS14695.
- CTP + H+ + 1,2-diisopentadecanoyl-sn-glycerol 3-phosphate (13-methyl-tetradecanoyl, iso-C15) => CDP-1,2-diisopentadecanoylglycerol (13-methyl-tetradecanoyl, iso-C15) + Diphosphate in the cytosol. isopentadecanoyl-phosphatidate cytidylyltransferase (EC 2.7.7.41), encoded by UCU_RS13640.
- CDP-1,2-diisopentadecanoylglycerol (13-methyl-tetradecanoyl, iso-C15) + Glycerol 3-phosphate => CMP + H+ + Phosphatidylglycerophosphate (13-methyltetradecanoyl, iso-C15) in the cytosol. isopentadecanoyl-CDPdiacylglycerolsn-glycerol-3-phosphate 3-phosphatidyltransferase (EC 2.7.8.5), encoded by UCU_RS17490.
- Glycerol 3-phosphate + H+ + fa6coa,Iso-C16:0 CoA Isohexadecanoyl-CoA => 1-isohexadecanoyl-sn-glycerol 3-phosphate (14-methyl-pentadecanoyl, iso-C16) + CoA in the cytosol. isohexadecanoyl-glycerol-3-phosphate O-acyltransferase (EC 2.3.1.15), encoded by UCU_RS17285 and unknown gene.
- 1-isohexadecanoyl-sn-glycerol 3-phosphate (14-methyl-pentadecanoyl, iso-C16) + fa6coa,Iso-C16:0 CoA Isohexadecanoyl-CoA => CoA + H+ + 1,2-diisohexadecanoyl-sn-glycerol 3-phosphate (14-methyl-pentadecanoyl, iso-C16) in the cytosol. isohexadecanoyl-1-acylglycerol-3-phosphate O-acyltransferase (EC 2.3.1.51), encoded by UCU_RS14695.
- CTP + H+ + 1,2-diisohexadecanoyl-sn-glycerol 3-phosphate (14-methyl-pentadecanoyl, iso-C16) => CDP-1,2-diisohexadecanoylglycerol (14-methyl-pentadecanoyl, iso-C16) + Diphosphate in the cytosol. isohexadecanoyl-phosphatidate cytidylyltransferase (EC 2.7.7.41), encoded by UCU_RS13640.
- CDP-1,2-diisohexadecanoylglycerol (14-methyl-pentadecanoyl, iso-C16) + Glycerol 3-phosphate => CMP + H+ + Phosphatidylglycerophosphate (14-methylpentadecanoyl, iso-C16) in the cytosol. isohexadecanoyl-CDPdiacylglycerolsn-glycerol-3-phosphate 3-phosphatidyltransferase (EC 2.7.8.5), encoded by UCU_RS17490.
- Glycerol 3-phosphate + fa11coa, Iso-C17:0 CoA Isoheptadecanoyl-CoA => 1-isoheptadecanoyl-sn-glycerol 3-phosphate (15-methyl-hexadecanoyl, iso-C17) + CoA in the cytosol. isoheptadecanoyl-glycerol-3-phosphate O-acyltransferase (EC 2.3.1.15), encoded by UCU_RS17285 and unknown gene.
- 1-isoheptadecanoyl-sn-glycerol 3-phosphate (15-methyl-hexadecanoyl, iso-C17) + fa11coa, Iso-C17:0 CoA Isoheptadecanoyl-CoA => CoA + 1,2-diisoheptadecanoyl-sn-glycerol 3-phosphate (15-methyl-hexadecanoyl, iso-C17) in the cytosol. isoheptadecanoyl-1-acylglycerol-3-phosphate O-acyltransferase (EC 2.3.1.51), encoded by UCU_RS14695.
- CTP + H+ + 1,2-diisoheptadecanoyl-sn-glycerol 3-phosphate (15-methyl-hexadecanoyl, iso-C17) => CDP-1,2-diisoheptadecanoylglycerol (15-methyl-hexadecanoyl, iso-C17) + Diphosphate in the cytosol. isoheptadecanoyl-phosphatidate cytidylyltransferase (EC 2.7.7.41), encoded by UCU_RS13640.
- CDP-1,2-diisoheptadecanoylglycerol (15-methyl-hexadecanoyl, iso-C17) + Glycerol 3-phosphate => CMP + H+ + Phosphatidylglycerophosphate (15-methyl-hexadecanoyl, iso-C17) in the cytosol. isoheptadecanoyl-CDPdiacylglycerolsn-glycerol-3-phosphate 3-phosphatidyltransferase (EC 2.7.8.5), encoded by UCU_RS17490.
- H2O + Phosphatidylglycerophosphate (15-methyl-hexadecanoyl, iso-C17) => Phosphatidylglycerol (15-methyl-hexadecanoyl, iso-C17) + phosphate in the cytosol. isoheptadecanoyl-Phosphatidylglycerophosphate phosphohydrolase (EC 3.1.3.27), no gene assigned.
- CDP-1,2-diisoheptadecanoylglycerol (15-methyl-hexadecanoyl, iso-C17) + L-serine => CMP + H+ + Phosphatidylserine (15-methyl-hexadecanoyl, iso-C17) in the cytosol. isoheptadecanoyl-CDPdiacylglycerol-serine O-phosphatidyltransferase (EC 2.7.8.8), no gene assigned.
- H+ + Phosphatidylserine (15-methyl-hexadecanoyl, iso-C17) => CO2 + Phosphatidylethanolamine (15-methyl-hexadecanoyl, iso-C17) in the cytosol. isoheptadecanoyl-phosphatidylserine decarboxylase (EC 4.1.1.65), no gene assigned.
- H2O + 1,2-diisoheptadecanoyl-sn-glycerol 3-phosphate (15-methyl-hexadecanoyl, iso-C17) => 1,2-Diisoheptadecanoyl-sn-glycerol + phosphate in the cytosol. isoheptadecanoyl-phosphatidic acid phosphatase (EC 3.1.3.4), no gene assigned.
- 1,2-Diisoheptadecanoyl-sn-glycerol + ATP => ADP + H+ + 1,2-diisoheptadecanoyl-sn-glycerol 3-phosphate (15-methyl-hexadecanoyl, iso-C17) in the cytosol. isoheptadecanoyl-Diacylglycerol kinase (EC 2.7.1.107), encoded by UCU_RS13240.
- CTP + Glycerol 3-phosphate + H+ => CDPglycerol + Diphosphate in the cytosol. glycerol-3-phosphate cytidylyltransferase (EC 2.7.7.39), encoded by UCU_RS08060.
- Glycerol 3-phosphate + NAD+ <=> Dihydroxyacetone phosphate + H+ + NADH in the cytosol. Glycerol-3-Phosphate Dehydrogenase (NAD) (EC 1.1.1.94), encoded by UCU_RS10850.
- Dihydroxyacetone phosphate + H2O => glycerone + phosphate in the cytosol. Alkaline Phosphatase (EC 3.1.3.1), encoded by UCU_RS16645.
- Glycerol 3-phosphate + NADP+ => Dihydroxyacetone phosphate + H+ + NADPH in the cytosol. glycerol-3-phosphate dehydrogenase (NADP) (EC 1.1.1.94), encoded by UCU_RS10850.
- Glycerol 3-phosphate + O2 => Dihydroxyacetone phosphate + Hydrogen peroxide in the cytosol. glycerol 3 phosphate oxidase (EC 1.1.3.21), encoded by UCU_RS11605.
- CDP-1,2-dioctadecanoylglycerol + L-serine => CMP + H+ + phosphatidylserine (dioctadecanoyl, n-C18:0) in the cytosol. Phosphatidylserine syntase (n-C18:0) (EC 2.7.8.8), no gene assigned.
- H+ + phosphatidylserine (dioctadecanoyl, n-C18:0) => CO2 + phosphatidylethanolamine (dioctadecanoyl, n-C18:0) in the cytosol. Phosphatidylserine decarboxylase (n-C18:0) (EC 4.1.1.65), no gene assigned.
- ATP + CoA + Pimelate => AMP + Pimeloyl-CoA + Diphosphate in the cytosol. 6-carboxyhexanoate-CoA ligase (EC 6.2.1.14), no gene assigned.
- 1,2-Diacyl-sn-glycerol (didodecanoyl, n-C12:0) + ATP => ADP + H+ + 1,2-didodecanoyl-sn-glycerol 3-phosphate in the cytosol. diacylglycerol kinase (n-C12:0) (EC 2.7.1.107), encoded by UCU_RS13240.
- 1,2-Diacyl-sn-glycerol (ditetradecanoyl, n-C14:0) + ATP => ADP + H+ + 1,2-ditetradecanoyl-sn-glycerol 3-phosphate in the cytosol. diacylglycerol kinase (n-C14:0) (EC 2.7.1.107), encoded by UCU_RS13240.
- 1,2-Diacyl-sn-glycerol (ditetradec-7-enoyl, n-C14:1) + ATP => ADP + H+ + 1,2-ditetradec-7-enoyl-sn-glycerol 3-phosphate in the cytosol. diacylglycerol kinase (n-C14:1) (EC 2.7.1.107), encoded by UCU_RS13240.
- 1,2-Diacyl-sn-glycerol (dihexadecanoyl, n-C16:0) + ATP => ADP + H+ + 1,2-dihexadecanoyl-sn-glycerol 3-phosphate in the cytosol. diacylglycerol kinase (n-C16:0) (EC 2.7.1.107), encoded by UCU_RS13240.
- 1,2-Diacyl-sn-glycerol (dihexadec-9-enoyl, n-C16:1) + ATP => ADP + H+ + 1,2-dihexadec-9-enoyl-sn-glycerol 3-phosphate in the cytosol. diacylglycerol kinase (n-C16:1) (EC 2.7.1.107), encoded by UCU_RS13240.
- 1,2-Diacyl-sn-glycerol (dioctadec-11-enoyl, n-C18:1) + ATP => ADP + H+ + 1,2-dioctadec-11-enoyl-sn-glycerol 3-phosphate in the cytosol. diacylglycerol kinase (n-C18:1) (EC 2.7.1.107), encoded by UCU_RS13240.
- sn-Glycero-3-phosphocholine + H2O => Choline + Glycerol 3-phosphate + H+ in the cytosol. Glycerophosphodiester Phosphodiesterase (Glycerophosphocholine) (EC 3.1.4.2, 3.1.4.46), encoded by UCU_RS05960 or UCU_RS11500 or UCU_RS12460.
- 1,2-Dianteisopentadecanoyl-sn-glycerol + ATP => ADP + H+ + 1,2-dianteisopentadecanoyl-sn-glycerol 3-phosphate (12-methyl-tetradecanoyl, anteiso-C15) in the cytosol. anteisopentadecanoyl-Diacylglycerol kinase (EC 2.7.1.107), encoded by UCU_RS13240.
- 1,2-Diisohexadecanoyl-sn-glycerol + ATP => ADP + H+ + 1,2-diisohexadecanoyl-sn-glycerol 3-phosphate (14-methyl-pentadecanoyl, iso-C16) in the cytosol. isohexadecanoyl-Diacylglycerol kinase (EC 2.7.1.107), encoded by UCU_RS13240.
- 1,2-Diisopentadecanoyl-sn-glycerol + ATP => ADP + H+ + 1,2-diisopentadecanoyl-sn-glycerol 3-phosphate (13-methyl-tetradecanoyl, iso-C15) in the cytosol. isopentadecanoyl-Diacylglycerol kinase (EC 2.7.1.107), encoded by UCU_RS13240.
- 1,2-Diisotetradecanoyl-sn-glycerol + ATP => ADP + H+ + 1,2-diisotetradecanoyl-sn-glycerol 3-phosphate (12-methyl-tridecanoyl, iso-C14) in the cytosol. isotetradecanoyl-Diacylglycerol kinase (EC 2.7.1.107), encoded by UCU_RS13240.
- 1-Acyl-sn-glycero-3-phosphoethanolamine (n-C12:0) + H2O => laurate + sn-Glycero-3-phosphoethanolamine + H+ in the cytosol. Lysophospholipase L1 (2-acylglycerophosphoethanolamine, n-C12:0) (EC 3.1.1.5), encoded by UCU_RS19560.
- sn-Glycero-3-phosphoethanolamine + H2O => Ethanolamine + Glycerol 3-phosphate + H+ in the cytosol. Glycerophosphodiester phosphodiesterase (Glycerophosphoethanolamine) (EC 3.1.4.46), encoded by UCU_RS12460 or UCU_RS11500 or UCU_RS05960.
- 1-Acyl-sn-glycero-3-phosphoethanolamine (n-C14:0) + H2O => sn-Glycero-3-phosphoethanolamine + H+ + tetradecanoate (n-C14:0) in the cytosol. Lysophospholipase L1 (2-acylglycerophosphoethanolamine, n-C14:0) (EC 3.1.1.5), encoded by UCU_RS19560.
- 1-Acyl-sn-glycero-3-phosphoethanolamine (n-C14:1) + H2O => sn-Glycero-3-phosphoethanolamine + H+ + tetradecenoate (n-C14:1) in the cytosol. Lysophospholipase L1 (2-acylglycerophosphoethanolamine, n-C14:1) (EC 3.1.1.5), encoded by UCU_RS19560.
- 1-Acyl-sn-glycero-3-phosphoethanolamine (n-C16:0) + H2O => sn-Glycero-3-phosphoethanolamine + H+ + Hexadecanoate (n-C16:0) in the cytosol. Lysophospholipase L1 (2-acylglycerophosphoethanolamine, n-C16:0) (EC 3.1.1.5), encoded by UCU_RS19560.
- 1-Acyl-sn-glycero-3-phosphoethanolamine (n-C16:1) + H2O => sn-Glycero-3-phosphoethanolamine + H+ + Hexadecenoate (n-C16:1) in the cytosol. Lysophospholipase L1 (2-acylglycerophosphoethanolamine, n-C16:1) (EC 3.1.1.5), encoded by UCU_RS19560.
- 1-Acyl-sn-glycero-3-phosphoethanolamine (n-C18:0) + H2O => sn-Glycero-3-phosphoethanolamine + H+ + octadecanoate (n-C18:0) in the cytosol. Lysophospholipase L1 (2-acylglycerophosphoethanolamine, n-C18:0) (EC 3.1.1.5), encoded by UCU_RS19560.
- 1-Acyl-sn-glycero-3-phosphoethanolamine (n-C18:1) + H2O => sn-Glycero-3-phosphoethanolamine + H+ + octadecenoate (n-C18:1) in the cytosol. Lysophospholipase L1 (2-acylglycerophosphoethanolamine, n-C18:1) (EC 3.1.1.5), encoded by UCU_RS19560.
- 1-Acyl-sn-glycero-3-phosphoglycerol (n-C12:0) + H2O => laurate + Glycerophosphoglycerol + H+ in the cytosol. Lysophospholipase L1 (2-acylglycerophosphoglycerol, n-C12:0) (EC 3.1.1.5), encoded by UCU_RS19560.
- Glycerophosphoglycerol + H2O => Glycerol 3-phosphate + Glycerol + H+ in the cytosol. Glycerophosphodiester phosphodiesterase (Glycerophosphoglycerol) (EC 3.1.4.46), encoded by UCU_RS12460 or UCU_RS05960 or UCU_RS11500.
- 1-Acyl-sn-glycero-3-phosphoglycerol (n-C14:0) + H2O => Glycerophosphoglycerol + H+ + tetradecanoate (n-C14:0) in the cytosol. Lysophospholipase L1 (2-acylglycerophosphoglycerol, n-C14:0) (EC 3.1.1.5), encoded by UCU_RS19560.
- 1-Acyl-sn-glycero-3-phosphoglycerol (n-C14:1) + H2O => Glycerophosphoglycerol + H+ + tetradecenoate (n-C14:1) in the cytosol. Lysophospholipase L1 (2-acylglycerophosphoglycerol, n-C14:1) (EC 3.1.1.5), encoded by UCU_RS19560.
- 1-Acyl-sn-glycero-3-phosphoglycerol (n-C16:0) + H2O => Glycerophosphoglycerol + H+ + Hexadecanoate (n-C16:0) in the cytosol. Lysophospholipase L1 (2-acylglycerophosphoglycerol, n-C16:0) (EC 3.1.1.5), encoded by UCU_RS19560.
- 1-Acyl-sn-glycero-3-phosphoglycerol (n-C16:1) + H2O => Glycerophosphoglycerol + H+ + Hexadecenoate (n-C16:1) in the cytosol. Lysophospholipase L1 (2-acylglycerophosphoglycerol, n-C16:1) (EC 3.1.1.5), encoded by UCU_RS19560.
- 1-Acyl-sn-glycero-3-phosphoglycerol (n-C18:0) + H2O => Glycerophosphoglycerol + H+ + octadecanoate (n-C18:0) in the cytosol. Lysophospholipase L1 (2-acylglycerophosphoglycerol, n-C18:0) (EC 3.1.1.5), encoded by UCU_RS19560.
- 1-Acyl-sn-glycero-3-phosphoglycerol (n-C18:1) + H2O => Glycerophosphoglycerol + H+ + octadecenoate (n-C18:1) in the cytosol. Lysophospholipase L1 (2-acylglycerophosphoglycerol, n-C18:1) (EC 3.1.1.5), encoded by UCU_RS19560.
- 2-dodecanoyl-sn-glycerol 3-phosphate + H2O => laurate + Glycerol 3-phosphate + 2 H+ in the cytosol. Lysophospholipase L2 (2-acylglycerophosphotidate, n-C12:0) (EC 3.1.1.5), encoded by UCU_RS19560.
- 2-tetradecanoyl-sn-glycerol 3-phosphate + H2O => Glycerol 3-phosphate + 2 H+ + tetradecanoate (n-C14:0) in the cytosol. Lysophospholipase L2 (2-acylglycerophosphotidate, n-C14:0) (EC 3.1.1.5), encoded by UCU_RS19560.
- 2-tetradec-7-enoyl-sn-glycerol 3-phosphate + H2O => Glycerol 3-phosphate + 2 H+ + tetradecenoate (n-C14:1) in the cytosol. Lysophospholipase L2 (2-acylglycerophosphotidate, n-C14:1) (EC 3.1.1.5), encoded by UCU_RS19560.
- 2-hexadecanoyl-sn-glycerol 3-phosphate + H2O => Glycerol 3-phosphate + 2 H+ + Hexadecanoate (n-C16:0) in the cytosol. Lysophospholipase L2 (2-acylglycerophosphotidate, n-C16:0) (EC 3.1.1.5), encoded by UCU_RS19560.
- 2-hexadec-9-enoyl-sn-glycerol 3-phosphate + H2O => Glycerol 3-phosphate + 2 H+ + Hexadecenoate (n-C16:1) in the cytosol. Lysophospholipase L2 (2-acylglycerophosphotidate, n-C16:1) (EC 3.1.1.5), encoded by UCU_RS19560.
- 2-octadecanoyl-sn-glycerol 3-phosphate + H2O => Glycerol 3-phosphate + 2 H+ + octadecanoate (n-C18:0) in the cytosol. Lysophospholipase L2 (2-acylglycerophosphotidate, n-C18:0) (EC 3.1.1.5), encoded by UCU_RS19560.
- 2-octadec-11-enoyl-sn-glycerol 3-phosphate + H2O => Glycerol 3-phosphate + 2 H+ + octadecenoate (n-C18:1) in the cytosol. Lysophospholipase L2 (2-acylglycerophosphotidate, n-C18:1) (EC 3.1.1.5), encoded by UCU_RS19560.
- 2-Acyl-sn-glycero-3-phosphoethanolamine (n-C12:0) + H2O => laurate + sn-Glycero-3-phosphoethanolamine + H+ in the cytosol. Lysophospholipase L2 (2-acylglycerophosphoethanolamine, n-C12:0) (EC 3.1.1.5), encoded by UCU_RS19560.
- 2-Acyl-sn-glycero-3-phosphoethanolamine (n-C14:0) + H2O => sn-Glycero-3-phosphoethanolamine + H+ + tetradecanoate (n-C14:0) in the cytosol. Lysophospholipase L2 (2-acylglycerophosphoethanolamine, n-C14:0) (EC 3.1.1.5), encoded by UCU_RS19560.
- 2-Acyl-sn-glycero-3-phosphoethanolamine (n-C14:1) + H2O => sn-Glycero-3-phosphoethanolamine + H+ + tetradecenoate (n-C14:1) in the cytosol. Lysophospholipase L2 (2-acylglycerophosphoethanolamine, n-C14:1) (EC 3.1.1.5), encoded by UCU_RS19560.
- 2-Acyl-sn-glycero-3-phosphoethanolamine (n-C16:0) + H2O => sn-Glycero-3-phosphoethanolamine + H+ + Hexadecanoate (n-C16:0) in the cytosol. Lysophospholipase L2 (2-acylglycerophosphoethanolamine, n-C16:0) (EC 3.1.1.5), encoded by UCU_RS19560.
- 2-Acyl-sn-glycero-3-phosphoethanolamine (n-C16:1) + H2O => sn-Glycero-3-phosphoethanolamine + H+ + Hexadecenoate (n-C16:1) in the cytosol. Lysophospholipase L2 (2-acylglycerophosphoethanolamine, n-C16:1) (EC 3.1.1.5), encoded by UCU_RS19560.
- 2-Acyl-sn-glycero-3-phosphoethanolamine (n-C18:0) + H2O => sn-Glycero-3-phosphoethanolamine + H+ + octadecanoate (n-C18:0) in the cytosol. Lysophospholipase L2 (2-acylglycerophosphoethanolamine, n-C18:0) (EC 3.1.1.5), encoded by UCU_RS19560.
- 2-Acyl-sn-glycero-3-phosphoethanolamine (n-C18:1) + H2O => sn-Glycero-3-phosphoethanolamine + H+ + octadecenoate (n-C18:1) in the cytosol. Lysophospholipase L2 (2-acylglycerophosphoethanolamine, n-C18:1) (EC 3.1.1.5), encoded by UCU_RS19560.
- 2-Acyl-sn-glycero-3-phosphoglycerol (n-C12:0) + H2O => laurate + Glycerophosphoglycerol + H+ in the cytosol. Lysophospholipase L2 (2-acylglycerophosphoglycerol, n-C12:0) (EC 3.1.1.5), encoded by UCU_RS19560.
- 2-Acyl-sn-glycero-3-phosphoglycerol (n-C14:0) + H2O => Glycerophosphoglycerol + H+ + tetradecanoate (n-C14:0) in the cytosol. Lysophospholipase L2 (2-acylglycerophosphoglycerol, n-C14:0) (EC 3.1.1.5), encoded by UCU_RS19560.
- 2-Acyl-sn-glycero-3-phosphoglycerol (n-C14:1) + H2O => Glycerophosphoglycerol + H+ + tetradecenoate (n-C14:1) in the cytosol. Lysophospholipase L2 (2-acylglycerophosphoglycerol, n-C14:1) (EC 3.1.1.5), encoded by UCU_RS19560.
- 2-Acyl-sn-glycero-3-phosphoglycerol (n-C16:0) + H2O => Glycerophosphoglycerol + H+ + Hexadecanoate (n-C16:0) in the cytosol. Lysophospholipase L2 (2-acylglycerophosphoglycerol, n-C16:0) (EC 3.1.1.5), encoded by UCU_RS19560.
- 2-Acyl-sn-glycero-3-phosphoglycerol (n-C16:1) + H2O => Glycerophosphoglycerol + H+ + Hexadecenoate (n-C16:1) in the cytosol. Lysophospholipase L2 (2-acylglycerophosphoglycerol, n-C16:1) (EC 3.1.1.5), encoded by UCU_RS19560.
- 2-Acyl-sn-glycero-3-phosphoglycerol (n-C18:0) + H2O => Glycerophosphoglycerol + H+ + octadecanoate (n-C18:0) in the cytosol. Lysophospholipase L2 (2-acylglycerophosphoglycerol, n-C18:0) (EC 3.1.1.5), encoded by UCU_RS19560.
- 2-Acyl-sn-glycero-3-phosphoglycerol (n-C18:1) + H2O => Glycerophosphoglycerol + H+ + octadecenoate (n-C18:1) in the cytosol. Lysophospholipase L2 (2-acylglycerophosphoglycerol, n-C18:1) (EC 3.1.1.5), encoded by UCU_RS19560.

Genes: UCU_RS15790, UCU_RS14695, UCU_RS16645, UCU_RS05240, UCU_RS10175, UCU_RS13240, UCU_RS13640, UCU_RS17285, UCU_RS08060, UCU_RS10850, UCU_RS11605, UCU_RS06465, UCU_RS08915, UCU_RS17465, UCU_RS11610, UCU_RS05960, UCU_RS11500, UCU_RS12460, UCU_RS19560, UCU_RS17490

Subsystem: Glycerophospholipid metabolism